AGORA 1.03 Listeria monocytogenes 4b F2365: Glyoxylate and dicarboxylate metabolism
Organism: Listeria monocytogenes 4b F2365
9 reactions and 4 genes.

1. Formate Dehydrogenase, EC 1.2.1.2
   Formate + Nicotinamide adenine dinucleotide → carbon dioxide + Nicotinamide adenine dinucleotide - reduced  (cytosol)
   Genes: 265669.14.peg.2549 or 265669.14.peg.2547

2. Glycolaldehyde Dehydrogenase, EC 1.2.1.21
   glycolaldehyde + Water + Nicotinamide adenine dinucleotide → glycolate + 2 proton + Nicotinamide adenine dinucleotide - reduced  (cytosol)

3. Glycolate dehydrogenase (NAD)
   glycolate + Nicotinamide adenine dinucleotide ⇌ glyoxylate + proton + Nicotinamide adenine dinucleotide - reduced  (cytosol)

4. glyoxalate carboligase, EC 4.1.1.47
   2 glyoxylate + proton → 2-Hydroxy-3-oxopropanoate + carbon dioxide  (cytosol)

5. tartronate semialdehyde reductase, EC 1.1.1, 1.1.1.60
   2-Hydroxy-3-oxopropanoate + proton + Nicotinamide adenine dinucleotide - reduced ⇌ D-glycerate + Nicotinamide adenine dinucleotide  (cytosol)
   Genes: 265669.14.peg.1022

6. tartronate semialdehyde reductase, NADP
   2-Hydroxy-3-oxopropanoate + proton + Nicotinamide adenine dinucleotide phosphate - reduced → D-glycerate + Nicotinamide adenine dinucleotide phosphate  (cytosol)
   Genes: 265669.14.peg.1022

7. Glycolate dehydrogenase (NAD), EC 1.1.1.26, 1.1.1.29, 1.1.1.79
   glyoxylate + proton + Nicotinamide adenine dinucleotide - reduced → glycolate + Nicotinamide adenine dinucleotide  (cytosol)
   Genes: 265669.14.peg.95 and 265669.14.peg.95

8. Glycolate Dehydrogenase (NADP), EC 1.1.1.79
   glyoxylate + proton + Nicotinamide adenine dinucleotide phosphate - reduced → glycolate + Nicotinamide adenine dinucleotide phosphate  (cytosol)
   Genes: 265669.14.peg.95 and 265669.14.peg.95

9. lacaldehyde reductase (S-propane-1,2-diol forming), EC 1.1.1.77
   proton + (S)-lactaldehyde + Nicotinamide adenine dinucleotide - reduced ⇌ (S)-propane-1,2-diol + Nicotinamide adenine dinucleotide  (cytosol)